Model Exported from COBRA Toolbox (hongzhonglu/yeast_GEM_multi_omics_analysis): One carbon pool by folate
Organism: Saccharomyces cerevisiae S288C
8 reactions and 8 genes.

reaction | equation | compartment | EC | gene rule | PMID
5,10-methylenetetrahydrofolate reductase (NADPH) | 5,10-methylenetetrahydrofolate + H+ + NADPH => 5-methyltetrahydrofolate + NADP(+) | cytoplasm | - | MET13 [YGL125W] or MET12 [YPL023C] | -
methylenetetrahydrofolate dehydrogenase (NADP) | 5,10-methylenetetrahydrofolate + NADP(+) <=> 5,10-methenyl-THF + NADPH | cytoplasm | - | ADE3 [YGR204W] | -
methenyltetrahydrofolate cyclohydrolase | 5,10-methenyl-THF + H2O <=> 10-formyl-THF + H+ | cytoplasm | - | ADE3 [YGR204W] | -
formate-tetrahydrofolate ligase | ATP + formate + THF <=> 10-formyl-THF + ADP + phosphate | cytoplasm | - | ADE3 [YGR204W] | -
formate-tetrahydrofolate ligase | ATP + formate + THF <=> 10-formyl-THF + ADP + phosphate | cytoplasm | - | MIS1 [YBR084W] | -
methenyltetrahydrifikate cyclohydrolase | 5,10-methenyl-THF + H2O <=> 10-formyl-THF + H+ | cytoplasm | - | MIS1 [YBR084W] | -
methylenetetrahydrofolate dehydrogenase (NADP) | 5,10-methylenetetrahydrofolate + NADP(+) <=> 5,10-methenyl-THF + NADPH | cytoplasm | - | MIS1 [YBR084W] | -
tetrahydrofolate aminomethyltransferase | 5,10-methenyl-THF + H2O => 5-formyltetrahydrofolic acid + H+ | cytoplasm | - | GCV3 [YAL044C] and GCV1 [YDR019C] and LPD1 [YFL018C] and GCV2 [YMR189W] | -